AGORA2 Escherichia coli KTE228: O-glycan degradation
Organism: Escherichia coli KTE228
5 reactions and 2 genes.

- CMP-N-acetyl-beta-neuraminate(2-) + ganglioside GM1 <=> CMP + GD1b + H+ in the cytosol. GD1b synthase, encoded by A17U_RS04045.
- N-Acetyl-D-galactosaminyl-1,4-beta-N-acetylneuraminyl-2,3-alpha-D- galactosyl-1,4-beta-D-glucosylceramide + CMP-N-acetyl-beta-neuraminate(2-) <=> CMP + GD2 + H+ in the cytosol. GD2 synthase, encoded by A17U_RS04045.
- CMP-N-acetyl-beta-neuraminate(2-) + GT1a <=> CMP + GQ1 + H+ in the cytosol. GQ1 synthase, encoded by A17U_RS04045.
- CMP-N-acetyl-beta-neuraminate(2-) + N-acetylneuraminosyl-D-galactosyl-N-acetyl-D-galactosaminyl-(N-acetylneuraminosyl)-D-galactosyl-D-glucosylceramide dianion <=> CMP + GT1b + H+ in the cytosol. GT1b synthase, encoded by A17U_RS04045.
- GT1b + H2O => N-acetylneuraminate + GD1b in the cytosol. Sialidase, Cytosol (Neu2), encoded by WP_000871518.1. MetaNetX MNXR85310.

Genes: A17U_RS04045, WP_000871518.1